bin29_SPAdes_re-assembly_contigs.fa_assembly.RAST.mdl (vicru93/Community-scale-metabolic-modelling-in-AD): Reactions with no subsystem
Organism: an organism or community that the file does not name
67 reactions and 209 genes.

1. FACOAL160(ISO) (rxn05250_c0), EC 6.2.1.3
   ATP + CoA + fa6 -> PPi + AMP + fa6coa  (cytosol)
   Genes: bin29_SPAdes_re-assembly_contigs.fa_assembly.RAST.CDS.2249 and bin29_SPAdes_re-assembly_contigs.fa_assembly.RAST.CDS.2004_mRNA and bin29_SPAdes_re-assembly_contigs.fa_assembly.RAST.CDS.2249_mRNA and bin29_SPAdes_re-assembly_contigs.fa_assembly.RAST.CDS.2004

2. isohexadecanoyl-1-acylglycerol-3-phosphate O-acyltransferase (rxn10219_c0), EC 2.3.1.51
   fa6coa + 1-isohexadecanoyl-sn-glycerol 3-phosphate -> CoA + H+ + 1,2-diisohexadecanoyl-sn-glycerol 3-phosphate  (cytosol)
   Genes: bin29_SPAdes_re-assembly_contigs.fa_assembly.RAST.CDS.1476

3. Gly-Phe aminopeptidase (rxn12846_c0), EC 3.4.11.2
   H2O + Gly-Phe <-> Glycine + L-Phenylalanine  (cytosol)
   Genes: (bin29_SPAdes_re-assembly_contigs.fa_assembly.RAST.CDS.135 and bin29_SPAdes_re-assembly_contigs.fa_assembly.RAST.CDS.135_mRNA) or (bin29_SPAdes_re-assembly_contigs.fa_assembly.RAST.CDS.1383 and bin29_SPAdes_re-assembly_contigs.fa_assembly.RAST.CDS.1383_mRNA)

4. aminopeptidase (rxn12641_c0), EC 3.4.13.18
   H2O + L-alanylglycine <-> Glycine + L-Alanine  (cytosol)
   Genes: (bin29_SPAdes_re-assembly_contigs.fa_assembly.RAST.CDS.135 and bin29_SPAdes_re-assembly_contigs.fa_assembly.RAST.CDS.135_mRNA) or (bin29_SPAdes_re-assembly_contigs.fa_assembly.RAST.CDS.1383 and bin29_SPAdes_re-assembly_contigs.fa_assembly.RAST.CDS.1383_mRNA)

5. Gly-Try aminopeptidase (rxn12847_c0), EC 3.4.11.2
   H2O + Gly-Tyr <-> Glycine + L-Tyrosine  (cytosol)
   Genes: (bin29_SPAdes_re-assembly_contigs.fa_assembly.RAST.CDS.135 and bin29_SPAdes_re-assembly_contigs.fa_assembly.RAST.CDS.135_mRNA) or (bin29_SPAdes_re-assembly_contigs.fa_assembly.RAST.CDS.1383 and bin29_SPAdes_re-assembly_contigs.fa_assembly.RAST.CDS.1383_mRNA)

6. aminopeptidase (rxn12646_c0), EC 3.4.13.18
   H2O + Gly-Gln <-> Glycine + L-Glutamine  (cytosol)
   Genes: (bin29_SPAdes_re-assembly_contigs.fa_assembly.RAST.CDS.135 and bin29_SPAdes_re-assembly_contigs.fa_assembly.RAST.CDS.135_mRNA) or (bin29_SPAdes_re-assembly_contigs.fa_assembly.RAST.CDS.1383 and bin29_SPAdes_re-assembly_contigs.fa_assembly.RAST.CDS.1383_mRNA)

7. Gly-Cys aminopeptidase (rxn12844_c0), EC 3.4.11.2
   H2O + Gly-Cys <-> Glycine + L-Cysteine  (cytosol)
   Genes: (bin29_SPAdes_re-assembly_contigs.fa_assembly.RAST.CDS.135 and bin29_SPAdes_re-assembly_contigs.fa_assembly.RAST.CDS.135_mRNA) or (bin29_SPAdes_re-assembly_contigs.fa_assembly.RAST.CDS.1383 and bin29_SPAdes_re-assembly_contigs.fa_assembly.RAST.CDS.1383_mRNA)

8. Protein synthesis (B. subtilis) (rxn05296_c0)
   0.388589 L-Glutamate + 27.685 H2O + 35.595 ATP + 0.904338 Glycine + 0.759012 L-Alanine + 0.506271 L-Lysine + 0.356206 L-Aspartate + 0.437557 L-Arginine + 0.388589 L-Glutamine + 0.318295 L-Serine + 0.226677 L-Methionine + 0.0837204 L-Tryptophan + 0.274066 L-Phenylalanine + 0.21404 L-Tyrosine + 0.135058 L-Cysteine + 0.665814 L-Leucine + 0.140587 L-Histidine + 0.326983 L-Proline + 0.356206 L-Asparagine + 0.624744 L-Valine + 0.374372 L-Threonine + 0.428869 L-Isoleucine -> Protein + 35.595 ADP + 35.595 Phosphate + 35.595 H+  (cytosol)
   Genes: bin29_SPAdes_re-assembly_contigs.fa_assembly.RAST.CDS.638 and bin29_SPAdes_re-assembly_contigs.fa_assembly.RAST.CDS.1028_mRNA and bin29_SPAdes_re-assembly_contigs.fa_assembly.RAST.CDS.142_mRNA and bin29_SPAdes_re-assembly_contigs.fa_assembly.RAST.CDS.115_mRNA and bin29_SPAdes_re-assembly_contigs.fa_assembly.RAST.CDS.110_mRNA and bin29_SPAdes_re-assembly_contigs.fa_assembly.RAST.CDS.473_mRNA and bin29_SPAdes_re-assembly_contigs.fa_assembly.RAST.CDS.113 and bin29_SPAdes_re-assembly_contigs.fa_assembly.RAST.CDS.128_mRNA and bin29_SPAdes_re-assembly_contigs.fa_assembly.RAST.CDS.123 and bin29_SPAdes_re-assembly_contigs.fa_assembly.RAST.CDS.745_mRNA and bin29_SPAdes_re-assembly_contigs.fa_assembly.RAST.CDS.432_mRNA and bin29_SPAdes_re-assembly_contigs.fa_assembly.RAST.CDS.129 and bin29_SPAdes_re-assembly_contigs.fa_assembly.RAST.CDS.432 and bin29_SPAdes_re-assembly_contigs.fa_assembly.RAST.CDS.1875_mRNA and bin29_SPAdes_re-assembly_contigs.fa_assembly.RAST.CDS.140_mRNA and bin29_SPAdes_re-assembly_contigs.fa_assembly.RAST.CDS.910_mRNA and bin29_SPAdes_re-assembly_contigs.fa_assembly.RAST.CDS.1569 and bin29_SPAdes_re-assembly_contigs.fa_assembly.RAST.CDS.433_mRNA and bin29_SPAdes_re-assembly_contigs.fa_assembly.RAST.CDS.434_mRNA and bin29_SPAdes_re-assembly_contigs.fa_assembly.RAST.CDS.1021 and bin29_SPAdes_re-assembly_contigs.fa_assembly.RAST.CDS.985_mRNA and bin29_SPAdes_re-assembly_contigs.fa_assembly.RAST.CDS.511 and bin29_SPAdes_re-assembly_contigs.fa_assembly.RAST.CDS.119 and bin29_SPAdes_re-assembly_contigs.fa_assembly.RAST.CDS.431 and bin29_SPAdes_re-assembly_contigs.fa_assembly.RAST.CDS.1097 and bin29_SPAdes_re-assembly_contigs.fa_assembly.RAST.CDS.1829_mRNA and bin29_SPAdes_re-assembly_contigs.fa_assembly.RAST.CDS.120 and bin29_SPAdes_re-assembly_contigs.fa_assembly.RAST.CDS.1903 and bin29_SPAdes_re-assembly_contigs.fa_assembly.RAST.CDS.1875 and bin29_SPAdes_re-assembly_contigs.fa_assembly.RAST.CDS.116_mRNA and bin29_SPAdes_re-assembly_contigs.fa_assembly.RAST.CDS.117_mRNA and bin29_SPAdes_re-assembly_contigs.fa_assembly.RAST.CDS.985 and bin29_SPAdes_re-assembly_contigs.fa_assembly.RAST.CDS.787_mRNA and bin29_SPAdes_re-assembly_contigs.fa_assembly.RAST.CDS.1796_mRNA and bin29_SPAdes_re-assembly_contigs.fa_assembly.RAST.CDS.132_mRNA and bin29_SPAdes_re-assembly_contigs.fa_assembly.RAST.CDS.115 and bin29_SPAdes_re-assembly_contigs.fa_assembly.RAST.CDS.123_mRNA and bin29_SPAdes_re-assembly_contigs.fa_assembly.RAST.CDS.137_mRNA and bin29_SPAdes_re-assembly_contigs.fa_assembly.RAST.CDS.130 and bin29_SPAdes_re-assembly_contigs.fa_assembly.RAST.CDS.638_mRNA and bin29_SPAdes_re-assembly_contigs.fa_assembly.RAST.CDS.537 and bin29_SPAdes_re-assembly_contigs.fa_assembly.RAST.CDS.114_mRNA and bin29_SPAdes_re-assembly_contigs.fa_assembly.RAST.CDS.1116 and bin29_SPAdes_re-assembly_contigs.fa_assembly.RAST.CDS.910 and bin29_SPAdes_re-assembly_contigs.fa_assembly.RAST.CDS.1142 and bin29_SPAdes_re-assembly_contigs.fa_assembly.RAST.CDS.786_mRNA and bin29_SPAdes_re-assembly_contigs.fa_assembly.RAST.CDS.129_mRNA and bin29_SPAdes_re-assembly_contigs.fa_assembly.RAST.CDS.2069 and bin29_SPAdes_re-assembly_contigs.fa_assembly.RAST.CDS.537_mRNA and bin29_SPAdes_re-assembly_contigs.fa_assembly.RAST.CDS.1002 and bin29_SPAdes_re-assembly_contigs.fa_assembly.RAST.CDS.131_mRNA and bin29_SPAdes_re-assembly_contigs.fa_assembly.RAST.CDS.1903_mRNA and bin29_SPAdes_re-assembly_contigs.fa_assembly.RAST.CDS.119_mRNA and bin29_SPAdes_re-assembly_contigs.fa_assembly.RAST.CDS.1097_mRNA and bin29_SPAdes_re-assembly_contigs.fa_assembly.RAST.CDS.124 and bin29_SPAdes_re-assembly_contigs.fa_assembly.RAST.CDS.1789 and bin29_SPAdes_re-assembly_contigs.fa_assembly.RAST.CDS.143_mRNA and bin29_SPAdes_re-assembly_contigs.fa_assembly.RAST.CDS.633_mRNA and bin29_SPAdes_re-assembly_contigs.fa_assembly.RAST.CDS.118 and bin29_SPAdes_re-assembly_contigs.fa_assembly.RAST.CDS.117 and bin29_SPAdes_re-assembly_contigs.fa_assembly.RAST.CDS.118_mRNA and bin29_SPAdes_re-assembly_contigs.fa_assembly.RAST.CDS.1610_mRNA and bin29_SPAdes_re-assembly_contigs.fa_assembly.RAST.CDS.140 and bin29_SPAdes_re-assembly_contigs.fa_assembly.RAST.CDS.1028 and bin29_SPAdes_re-assembly_contigs.fa_assembly.RAST.CDS.136 and bin29_SPAdes_re-assembly_contigs.fa_assembly.RAST.CDS.434 and bin29_SPAdes_re-assembly_contigs.fa_assembly.RAST.CDS.1001 and bin29_SPAdes_re-assembly_contigs.fa_assembly.RAST.CDS.433 and bin29_SPAdes_re-assembly_contigs.fa_assembly.RAST.CDS.473 and bin29_SPAdes_re-assembly_contigs.fa_assembly.RAST.CDS.507 and bin29_SPAdes_re-assembly_contigs.fa_assembly.RAST.CDS.125_mRNA and bin29_SPAdes_re-assembly_contigs.fa_assembly.RAST.CDS.745 and bin29_SPAdes_re-assembly_contigs.fa_assembly.RAST.CDS.1284 and bin29_SPAdes_re-assembly_contigs.fa_assembly.RAST.CDS.538 and bin29_SPAdes_re-assembly_contigs.fa_assembly.RAST.CDS.1936_mRNA and bin29_SPAdes_re-assembly_contigs.fa_assembly.RAST.CDS.786 and bin29_SPAdes_re-assembly_contigs.fa_assembly.RAST.CDS.1817 and bin29_SPAdes_re-assembly_contigs.fa_assembly.RAST.CDS.431_mRNA and bin29_SPAdes_re-assembly_contigs.fa_assembly.RAST.CDS.633 and bin29_SPAdes_re-assembly_contigs.fa_assembly.RAST.CDS.2069_mRNA and bin29_SPAdes_re-assembly_contigs.fa_assembly.RAST.CDS.2262_mRNA and bin29_SPAdes_re-assembly_contigs.fa_assembly.RAST.CDS.547 and bin29_SPAdes_re-assembly_contigs.fa_assembly.RAST.CDS.114 and bin29_SPAdes_re-assembly_contigs.fa_assembly.RAST.CDS.128 and bin29_SPAdes_re-assembly_contigs.fa_assembly.RAST.CDS.137 and bin29_SPAdes_re-assembly_contigs.fa_assembly.RAST.CDS.131 and bin29_SPAdes_re-assembly_contigs.fa_assembly.RAST.CDS.127 and bin29_SPAdes_re-assembly_contigs.fa_assembly.RAST.CDS.125 and bin29_SPAdes_re-assembly_contigs.fa_assembly.RAST.CDS.507_mRNA and bin29_SPAdes_re-assembly_contigs.fa_assembly.RAST.CDS.1829 and bin29_SPAdes_re-assembly_contigs.fa_assembly.RAST.CDS.511_mRNA and bin29_SPAdes_re-assembly_contigs.fa_assembly.RAST.CDS.1610 and bin29_SPAdes_re-assembly_contigs.fa_assembly.RAST.CDS.126 and bin29_SPAdes_re-assembly_contigs.fa_assembly.RAST.CDS.1142_mRNA and bin29_SPAdes_re-assembly_contigs.fa_assembly.RAST.CDS.538_mRNA and bin29_SPAdes_re-assembly_contigs.fa_assembly.RAST.CDS.124_mRNA and bin29_SPAdes_re-assembly_contigs.fa_assembly.RAST.CDS.143 and bin29_SPAdes_re-assembly_contigs.fa_assembly.RAST.CDS.120_mRNA and bin29_SPAdes_re-assembly_contigs.fa_assembly.RAST.CDS.1002_mRNA and bin29_SPAdes_re-assembly_contigs.fa_assembly.RAST.CDS.1936 and bin29_SPAdes_re-assembly_contigs.fa_assembly.RAST.CDS.1796 and bin29_SPAdes_re-assembly_contigs.fa_assembly.RAST.CDS.132 and bin29_SPAdes_re-assembly_contigs.fa_assembly.RAST.CDS.110 and bin29_SPAdes_re-assembly_contigs.fa_assembly.RAST.CDS.1001_mRNA and bin29_SPAdes_re-assembly_contigs.fa_assembly.RAST.CDS.138 and bin29_SPAdes_re-assembly_contigs.fa_assembly.RAST.CDS.113_mRNA and bin29_SPAdes_re-assembly_contigs.fa_assembly.RAST.CDS.116 and bin29_SPAdes_re-assembly_contigs.fa_assembly.RAST.CDS.127_mRNA and bin29_SPAdes_re-assembly_contigs.fa_assembly.RAST.CDS.547_mRNA and bin29_SPAdes_re-assembly_contigs.fa_assembly.RAST.CDS.2262 and bin29_SPAdes_re-assembly_contigs.fa_assembly.RAST.CDS.130_mRNA and bin29_SPAdes_re-assembly_contigs.fa_assembly.RAST.CDS.142 and bin29_SPAdes_re-assembly_contigs.fa_assembly.RAST.CDS.136_mRNA and bin29_SPAdes_re-assembly_contigs.fa_assembly.RAST.CDS.787

9. GramNegativeBiomass (bio1_biomass)
   0.0121667 DNA + 0.544167 Protein + 0.191167 mRNA + 0.00160004 CoA + 0.00160004 ACP + 0.00160004 NAD + 0.00160004 NADP + 0.00160004 K+ + 0.00160004 Mg + 0.00160004 fe3 + 0.00160004 Ca2+ + 0.00160004 Cl- + 0.00160004 Co2+ + 0.00160004 Cu2+ + 0.00160004 FAD + 0.00160004 Fe2+ + 0.00160004 Mn2+ + 0.00160004 Sulfate + 0.00160004 Zn2+ + 0.00160004 Pyridoxal phosphate + 0.00160004 Riboflavin + 0.00160004 S-Adenosyl-L-methionine + 0.00160004 10-Formyltetrahydrofolate + 0.00160004 Tetrahydrofolate + 0.00160004 5-Methyltetrahydrofolate + 0.00160004 GSH + 0.00160004 Heme + 0.00160004 Siroheme + 0.00160004 Spermidine + 0.00160004 Putrescine + 0.00160004 TPP + 0.00160004 Ubiquinone-8 + 0.00160004 2-Demethylmenaquinone 8 + 0.00160004 Menaquinone 8 + 0.00160004 Calomide + 0.0248035 Stearoylcardiolipin (B. subtilis) + 0.0248035 Phosphatidylglycerol dioctadecanoyl + 0.0248035 phosphatidylethanolamine dioctadecanoyl + 0.0320793 Lauroyl-KDO2-lipid IV(A) + 0.0320793 Bactoprenyl diphosphate + 0.0320793 Peptidoglycan polymer (n subunits) + 40 ATP + 40 H2O -> 0.00160004 apo-ACP + 39.9984 Phosphate + 0.00160004 Dimethylbenzimidazole + 0.00160004 Cobinamide + 0.0320793 Peptidoglycan polymer (n-1 subunits) + 40 ADP + 40 H+ + Biomass  (cytosol)

10. Teichoic acid (glucose substituted) export (rxn10195_c0), EC 3.6.3.40
   Prenol-45n teichoic acid-glucose substituted + Peptidoglycan polymer (n-1 subunits) <-> H+ + Undecaprenylphosphate + glycerol teichoic acid (n=45), linked, glucose substituted  (cytosol)
   Genes: bin29_SPAdes_re-assembly_contigs.fa_assembly.RAST.CDS.772 and bin29_SPAdes_re-assembly_contigs.fa_assembly.RAST.CDS.2160_mRNA and bin29_SPAdes_re-assembly_contigs.fa_assembly.RAST.CDS.2160 and bin29_SPAdes_re-assembly_contigs.fa_assembly.RAST.CDS.184_mRNA and bin29_SPAdes_re-assembly_contigs.fa_assembly.RAST.CDS.772_mRNA and bin29_SPAdes_re-assembly_contigs.fa_assembly.RAST.CDS.184

11. Teichoic acid (unsubstituted) export (rxn10194_c0), EC 3.6.3.40
   Prenol-45n teichoic acid + Peptidoglycan polymer (n-1 subunits) <-> H+ + Undecaprenylphosphate + glycerol teichoic acid (n=45), linked, unsubstituted  (cytosol)
   Genes: bin29_SPAdes_re-assembly_contigs.fa_assembly.RAST.CDS.772 and bin29_SPAdes_re-assembly_contigs.fa_assembly.RAST.CDS.2160_mRNA and bin29_SPAdes_re-assembly_contigs.fa_assembly.RAST.CDS.2160 and bin29_SPAdes_re-assembly_contigs.fa_assembly.RAST.CDS.184_mRNA and bin29_SPAdes_re-assembly_contigs.fa_assembly.RAST.CDS.772_mRNA and bin29_SPAdes_re-assembly_contigs.fa_assembly.RAST.CDS.184

12. Teichoic acid (D-alanine substituted) export (rxn10196_c0), EC 3.6.3.40
   Prenol-45n teichoic acid-alanine substituted + Peptidoglycan polymer (n-1 subunits) <-> H+ + Undecaprenylphosphate + glycerol teichoic acid (n=45), linked, D-ala substituted  (cytosol)
   Genes: bin29_SPAdes_re-assembly_contigs.fa_assembly.RAST.CDS.772 and bin29_SPAdes_re-assembly_contigs.fa_assembly.RAST.CDS.2160_mRNA and bin29_SPAdes_re-assembly_contigs.fa_assembly.RAST.CDS.2160 and bin29_SPAdes_re-assembly_contigs.fa_assembly.RAST.CDS.184_mRNA and bin29_SPAdes_re-assembly_contigs.fa_assembly.RAST.CDS.772_mRNA and bin29_SPAdes_re-assembly_contigs.fa_assembly.RAST.CDS.184

13. Peptidoglycan subunit synthesis (rxn10199_c0)
   Undecaprenyl-diphospho-N-acetylmuramoyl--N-acetylglucosamine-L-ala-D-glu-meso-2-6-diaminopimeloyl-D-ala-D-ala + Peptidoglycan polymer (n-1 subunits) <-> Bactoprenyl diphosphate + Peptidoglycan polymer (n subunits)  (cytosol)
   Genes: bin29_SPAdes_re-assembly_contigs.fa_assembly.RAST.CDS.1099 and bin29_SPAdes_re-assembly_contigs.fa_assembly.RAST.CDS.1300

14. Gly-Leu aminopeptidase (rxn12845_c0), EC 3.4.11.2
   H2O + Gly-Leu <-> Glycine + L-Leucine  (cytosol)
   Genes: (bin29_SPAdes_re-assembly_contigs.fa_assembly.RAST.CDS.135 and bin29_SPAdes_re-assembly_contigs.fa_assembly.RAST.CDS.135_mRNA) or (bin29_SPAdes_re-assembly_contigs.fa_assembly.RAST.CDS.1383 and bin29_SPAdes_re-assembly_contigs.fa_assembly.RAST.CDS.1383_mRNA)

15. aminopeptidase (rxn12635_c0), EC 3.4.13.18
   H2O + Gly-Met <-> Glycine + L-Methionine  (cytosol)
   Genes: (bin29_SPAdes_re-assembly_contigs.fa_assembly.RAST.CDS.135 and bin29_SPAdes_re-assembly_contigs.fa_assembly.RAST.CDS.135_mRNA) or (bin29_SPAdes_re-assembly_contigs.fa_assembly.RAST.CDS.1383 and bin29_SPAdes_re-assembly_contigs.fa_assembly.RAST.CDS.1383_mRNA)

16. methionyl aminopeptidase (rxn12645_c0)
   H2O + gly-asn-L <-> Glycine + L-Asparagine  (cytosol)
   Genes: (bin29_SPAdes_re-assembly_contigs.fa_assembly.RAST.CDS.135 and bin29_SPAdes_re-assembly_contigs.fa_assembly.RAST.CDS.135_mRNA) or (bin29_SPAdes_re-assembly_contigs.fa_assembly.RAST.CDS.1383 and bin29_SPAdes_re-assembly_contigs.fa_assembly.RAST.CDS.1383_mRNA)

17. methionyl aminopeptidase (rxn12636_c0)
   H2O + H+ + met-L-ala-L <-> L-Alanine + L-Methionine  (cytosol)
   Genes: (bin29_SPAdes_re-assembly_contigs.fa_assembly.RAST.CDS.135 and bin29_SPAdes_re-assembly_contigs.fa_assembly.RAST.CDS.135_mRNA) or (bin29_SPAdes_re-assembly_contigs.fa_assembly.RAST.CDS.1383 and bin29_SPAdes_re-assembly_contigs.fa_assembly.RAST.CDS.1383_mRNA)

18. methionyl aminopeptidase (rxn12644_c0)
   H2O + ala-L-Thr-L <-> L-Alanine + L-Threonine  (cytosol)
   Genes: (bin29_SPAdes_re-assembly_contigs.fa_assembly.RAST.CDS.135 and bin29_SPAdes_re-assembly_contigs.fa_assembly.RAST.CDS.135_mRNA) or (bin29_SPAdes_re-assembly_contigs.fa_assembly.RAST.CDS.1383 and bin29_SPAdes_re-assembly_contigs.fa_assembly.RAST.CDS.1383_mRNA)

19. aminopeptidase (rxn12639_c0), EC 3.4.13.18
   H2O + Ala-Gln <-> L-Alanine + L-Glutamine  (cytosol)
   Genes: bin29_SPAdes_re-assembly_contigs.fa_assembly.RAST.CDS.1383 and bin29_SPAdes_re-assembly_contigs.fa_assembly.RAST.CDS.1383_mRNA

20. methionyl aminopeptidase (rxn12640_c0)
   H2O + ala-L-glu-L <-> L-Glutamate + L-Alanine  (cytosol)
   Genes: (bin29_SPAdes_re-assembly_contigs.fa_assembly.RAST.CDS.135 and bin29_SPAdes_re-assembly_contigs.fa_assembly.RAST.CDS.135_mRNA) or (bin29_SPAdes_re-assembly_contigs.fa_assembly.RAST.CDS.1383 and bin29_SPAdes_re-assembly_contigs.fa_assembly.RAST.CDS.1383_mRNA)

21. 10-Formyltetrahydrofolate:L-glutamate ligase (ADP-forming) (rxn01210_c0), EC 6.3.2.12, 6.3.2.17
   ATP + L-Glutamate + 10-Formyltetrahydrofolate -> ADP + Phosphate + H+ + 10-Formyl-THF-L-glutamate  (cytosol)
   Genes: bin29_SPAdes_re-assembly_contigs.fa_assembly.RAST.CDS.964

22. aminopeptidase (rxn12633_c0), EC 3.4.13.18
   H2O + ala-L-asp-L <-> L-Alanine + L-Aspartate  (cytosol)
   Genes: (bin29_SPAdes_re-assembly_contigs.fa_assembly.RAST.CDS.135 and bin29_SPAdes_re-assembly_contigs.fa_assembly.RAST.CDS.135_mRNA) or (bin29_SPAdes_re-assembly_contigs.fa_assembly.RAST.CDS.1383 and bin29_SPAdes_re-assembly_contigs.fa_assembly.RAST.CDS.1383_mRNA)

23. aminopeptidase (rxn12642_c0), EC 3.4.13.18
   H2O + Ala-His <-> L-Alanine + L-Histidine  (cytosol)
   Genes: (bin29_SPAdes_re-assembly_contigs.fa_assembly.RAST.CDS.135 and bin29_SPAdes_re-assembly_contigs.fa_assembly.RAST.CDS.135_mRNA) or (bin29_SPAdes_re-assembly_contigs.fa_assembly.RAST.CDS.1383 and bin29_SPAdes_re-assembly_contigs.fa_assembly.RAST.CDS.1383_mRNA)

24. NAD kinase (dTTP) (rxn10060_c0), EC 2.7.1.23
   NAD + TTP -> NADP + H+ + dTDP  (cytosol)
   Genes: bin29_SPAdes_re-assembly_contigs.fa_assembly.RAST.CDS.1380_mRNA and bin29_SPAdes_re-assembly_contigs.fa_assembly.RAST.CDS.1380

25. methionyl aminopeptidase (rxn12638_c0)
   H2O + gly-pro-L -> Glycine + L-Proline  (cytosol)
   Genes: (bin29_SPAdes_re-assembly_contigs.fa_assembly.RAST.CDS.135 and bin29_SPAdes_re-assembly_contigs.fa_assembly.RAST.CDS.135_mRNA) or (bin29_SPAdes_re-assembly_contigs.fa_assembly.RAST.CDS.1383 and bin29_SPAdes_re-assembly_contigs.fa_assembly.RAST.CDS.1383_mRNA)

26. FACOAL150(anteiso) (rxn05248_c0), EC 6.2.1.3
   ATP + CoA + fa4 -> PPi + AMP + fa4coa  (cytosol)
   Genes: bin29_SPAdes_re-assembly_contigs.fa_assembly.RAST.CDS.2249 and bin29_SPAdes_re-assembly_contigs.fa_assembly.RAST.CDS.2004_mRNA and bin29_SPAdes_re-assembly_contigs.fa_assembly.RAST.CDS.2249_mRNA and bin29_SPAdes_re-assembly_contigs.fa_assembly.RAST.CDS.2004

27. anteisopentadecanoyl-1-acylglycerol-3-phosphate O-acyltransferase (rxn10218_c0), EC 2.3.1.51
   fa4coa + 1-anteisopentadecanoyl-sn-glycerol 3-phosphate -> CoA + H+ + 1,2-dianteisopentadecanoyl-sn-glycerol 3-phosphate  (cytosol)
   Genes: bin29_SPAdes_re-assembly_contigs.fa_assembly.RAST.CDS.1476

28. stearoyl-1-acylglycerol-3-phosphate O-acyltransferase (rxn10213_c0), EC 2.3.1.51
   H+ + strcoa + 1-octadecanoyl-sn-glycerol 3-phosphate -> CoA + 1,2-dioctadecanoyl-sn-glycerol 3-phosphate  (cytosol)
   Genes: bin29_SPAdes_re-assembly_contigs.fa_assembly.RAST.CDS.1476

29. Acetyl-CoA:carbon-dioxide ligase (ADP-forming) (rxn06673_c0), EC 6.4.1.2
   Acetyl-CoA + Carboxybiotin-carboxyl-carrier protein -> Malonyl-CoA + Holo-[carboxylase]  (cytosol)
   Genes: bin29_SPAdes_re-assembly_contigs.fa_assembly.RAST.CDS.357

30. aminopeptidase (rxn12643_c0), EC 3.4.13.18
   H2O + Ala-Leu -> L-Alanine + L-Leucine  (cytosol)
   Genes: (bin29_SPAdes_re-assembly_contigs.fa_assembly.RAST.CDS.135 and bin29_SPAdes_re-assembly_contigs.fa_assembly.RAST.CDS.135_mRNA) or (bin29_SPAdes_re-assembly_contigs.fa_assembly.RAST.CDS.1383 and bin29_SPAdes_re-assembly_contigs.fa_assembly.RAST.CDS.1383_mRNA)

31. FACOAL170(anteiso) (rxn05251_c0), EC 6.2.1.3
   ATP + CoA + fa12 -> PPi + AMP + fa12coa  (cytosol)
   Genes: bin29_SPAdes_re-assembly_contigs.fa_assembly.RAST.CDS.2249 and bin29_SPAdes_re-assembly_contigs.fa_assembly.RAST.CDS.2004_mRNA and bin29_SPAdes_re-assembly_contigs.fa_assembly.RAST.CDS.2249_mRNA and bin29_SPAdes_re-assembly_contigs.fa_assembly.RAST.CDS.2004

32. anteisoheptadecanoyl-1-acylglycerol-3-phosphate O-acyltransferase (rxn10215_c0), EC 2.3.1.51
   fa12coa + 1-anteisoheptadecanoyl-sn-glycerol 3-phosphate -> CoA + H+ + 1,2-dianteisoheptadecanoyl-sn-glycerol 3-phosphate  (cytosol)
   Genes: bin29_SPAdes_re-assembly_contigs.fa_assembly.RAST.CDS.1476

33. NADH:hydrogen-peroxide oxidoreductase (rxn00066_c0), EC 1.11.1.1
   NADH + H2O2 + H+ -> 2 H2O + NAD  (cytosol)
   Genes: bin29_SPAdes_re-assembly_contigs.fa_assembly.RAST.CDS.1083 and bin29_SPAdes_re-assembly_contigs.fa_assembly.RAST.CDS.1083_mRNA

34. DNA synthesis (rxn05294_c0)
   0.516638 dATP + 0.516638 dGTP + 0.516638 dCTP + 0.516638 TTP -> DNA + 2.06655 PPi  (cytosol)
   Genes: bin29_SPAdes_re-assembly_contigs.fa_assembly.RAST.CDS.2250_mRNA and bin29_SPAdes_re-assembly_contigs.fa_assembly.RAST.CDS.2250 and bin29_SPAdes_re-assembly_contigs.fa_assembly.RAST.CDS.1026_mRNA and bin29_SPAdes_re-assembly_contigs.fa_assembly.RAST.CDS.791_mRNA and bin29_SPAdes_re-assembly_contigs.fa_assembly.RAST.CDS.1818 and bin29_SPAdes_re-assembly_contigs.fa_assembly.RAST.CDS.478 and bin29_SPAdes_re-assembly_contigs.fa_assembly.RAST.CDS.1453_mRNA and bin29_SPAdes_re-assembly_contigs.fa_assembly.RAST.CDS.111 and bin29_SPAdes_re-assembly_contigs.fa_assembly.RAST.CDS.1818_mRNA and bin29_SPAdes_re-assembly_contigs.fa_assembly.RAST.CDS.1540_mRNA and bin29_SPAdes_re-assembly_contigs.fa_assembly.RAST.CDS.586 and bin29_SPAdes_re-assembly_contigs.fa_assembly.RAST.CDS.1880 and bin29_SPAdes_re-assembly_contigs.fa_assembly.RAST.CDS.1453 and bin29_SPAdes_re-assembly_contigs.fa_assembly.RAST.CDS.594 and bin29_SPAdes_re-assembly_contigs.fa_assembly.RAST.CDS.521_mRNA and bin29_SPAdes_re-assembly_contigs.fa_assembly.RAST.CDS.594_mRNA and bin29_SPAdes_re-assembly_contigs.fa_assembly.RAST.CDS.521 and bin29_SPAdes_re-assembly_contigs.fa_assembly.RAST.CDS.883 and bin29_SPAdes_re-assembly_contigs.fa_assembly.RAST.CDS.1889 and bin29_SPAdes_re-assembly_contigs.fa_assembly.RAST.CDS.111_mRNA and bin29_SPAdes_re-assembly_contigs.fa_assembly.RAST.CDS.586_mRNA and bin29_SPAdes_re-assembly_contigs.fa_assembly.RAST.CDS.598 and bin29_SPAdes_re-assembly_contigs.fa_assembly.RAST.CDS.598_mRNA and bin29_SPAdes_re-assembly_contigs.fa_assembly.RAST.CDS.478_mRNA and bin29_SPAdes_re-assembly_contigs.fa_assembly.RAST.CDS.1880_mRNA and bin29_SPAdes_re-assembly_contigs.fa_assembly.RAST.CDS.1872 and bin29_SPAdes_re-assembly_contigs.fa_assembly.RAST.CDS.883_mRNA and bin29_SPAdes_re-assembly_contigs.fa_assembly.RAST.CDS.1026 and bin29_SPAdes_re-assembly_contigs.fa_assembly.RAST.CDS.777_mRNA and bin29_SPAdes_re-assembly_contigs.fa_assembly.RAST.CDS.406 and bin29_SPAdes_re-assembly_contigs.fa_assembly.RAST.CDS.1150 and bin29_SPAdes_re-assembly_contigs.fa_assembly.RAST.CDS.406_mRNA and bin29_SPAdes_re-assembly_contigs.fa_assembly.RAST.CDS.381 and bin29_SPAdes_re-assembly_contigs.fa_assembly.RAST.CDS.1150_mRNA and bin29_SPAdes_re-assembly_contigs.fa_assembly.RAST.CDS.1889_mRNA and bin29_SPAdes_re-assembly_contigs.fa_assembly.RAST.CDS.791 and bin29_SPAdes_re-assembly_contigs.fa_assembly.RAST.CDS.1540 and bin29_SPAdes_re-assembly_contigs.fa_assembly.RAST.CDS.777 and bin29_SPAdes_re-assembly_contigs.fa_assembly.RAST.CDS.1872_mRNA and bin29_SPAdes_re-assembly_contigs.fa_assembly.RAST.CDS.381_mRNA

35. ATP:5-dehydro-2-deoxy-D-gluconate 6-phosphotransferase (rxn03932_c0)
   ATP + DKH -> ADP + H+ + DKHP  (cytosol)
   Genes: bin29_SPAdes_re-assembly_contigs.fa_assembly.RAST.CDS.165_mRNA and bin29_SPAdes_re-assembly_contigs.fa_assembly.RAST.CDS.165

36. FACOAL140(ISO) (rxn05247_c0), EC 6.2.1.3
   ATP + CoA + fa1 -> PPi + AMP + fa1coa  (cytosol)
   Genes: bin29_SPAdes_re-assembly_contigs.fa_assembly.RAST.CDS.2249 and bin29_SPAdes_re-assembly_contigs.fa_assembly.RAST.CDS.2004_mRNA and bin29_SPAdes_re-assembly_contigs.fa_assembly.RAST.CDS.2249_mRNA and bin29_SPAdes_re-assembly_contigs.fa_assembly.RAST.CDS.2004

37. isotetradecanoyl-1-acylglycerol-3-phosphate O-acyltransferase (rxn10216_c0), EC 2.3.1.51
   fa1coa + 1-isotetradecanoyl-sn-glycerol 3-phosphate -> CoA + H+ + 1,2-diisotetradecanoyl-sn-glycerol 3-phosphate  (cytosol)
   Genes: bin29_SPAdes_re-assembly_contigs.fa_assembly.RAST.CDS.1476

38. beta-glucosidase (methyl-alpha-D-glucoside) (rxn09978_c0), EC 3.2.1.21
   H2O + alpha-Methyl-D-glucoside <-> D-Glucose + Methanol  (cytosol)
   Genes: bin29_SPAdes_re-assembly_contigs.fa_assembly.RAST.CDS.570_mRNA and bin29_SPAdes_re-assembly_contigs.fa_assembly.RAST.CDS.570 and bin29_SPAdes_re-assembly_contigs.fa_assembly.RAST.CDS.995_mRNA and bin29_SPAdes_re-assembly_contigs.fa_assembly.RAST.CDS.821 and bin29_SPAdes_re-assembly_contigs.fa_assembly.RAST.CDS.995 and bin29_SPAdes_re-assembly_contigs.fa_assembly.RAST.CDS.821_mRNA

39. beta-glucosidase (rxn09979_c0), EC 3.2.1.21
   H2O + beta-Methylglucoside <-> D-Glucose + Methanol  (cytosol)
   Genes: bin29_SPAdes_re-assembly_contigs.fa_assembly.RAST.CDS.570_mRNA and bin29_SPAdes_re-assembly_contigs.fa_assembly.RAST.CDS.570 and bin29_SPAdes_re-assembly_contigs.fa_assembly.RAST.CDS.995_mRNA and bin29_SPAdes_re-assembly_contigs.fa_assembly.RAST.CDS.821 and bin29_SPAdes_re-assembly_contigs.fa_assembly.RAST.CDS.995 and bin29_SPAdes_re-assembly_contigs.fa_assembly.RAST.CDS.821_mRNA

40. FACOAL170(ISO) (rxn05252_c0), EC 6.2.1.3
   ATP + CoA + fa11 -> PPi + AMP + fa11coa  (cytosol)
   Genes: bin29_SPAdes_re-assembly_contigs.fa_assembly.RAST.CDS.2249 and bin29_SPAdes_re-assembly_contigs.fa_assembly.RAST.CDS.2004_mRNA and bin29_SPAdes_re-assembly_contigs.fa_assembly.RAST.CDS.2249_mRNA and bin29_SPAdes_re-assembly_contigs.fa_assembly.RAST.CDS.2004

41. isoheptadecanoyl-1-acylglycerol-3-phosphate O-acyltransferase (rxn10214_c0), EC 2.3.1.51
   fa11coa + 1-isoheptadecanoyl-sn-glycerol 3-phosphate -> CoA + H+ + 1,2-diisoheptadecanoyl-sn-glycerol 3-phosphate  (cytosol)
   Genes: bin29_SPAdes_re-assembly_contigs.fa_assembly.RAST.CDS.1476

42. FACOAL150(ISO) (rxn05249_c0), EC 6.2.1.3
   ATP + CoA + fa3 -> PPi + AMP + fa3coa  (cytosol)
   Genes: bin29_SPAdes_re-assembly_contigs.fa_assembly.RAST.CDS.2249 and bin29_SPAdes_re-assembly_contigs.fa_assembly.RAST.CDS.2004_mRNA and bin29_SPAdes_re-assembly_contigs.fa_assembly.RAST.CDS.2249_mRNA and bin29_SPAdes_re-assembly_contigs.fa_assembly.RAST.CDS.2004

43. isopentadecanoyl-1-acylglycerol-3-phosphate O-acyltransferase (rxn10217_c0), EC 2.3.1.51
   fa3coa + 1-isopentadecanoyl-sn-glycerol 3-phosphate -> CoA + H+ + 1,2-diisopentadecanoyl-sn-glycerol 3-phosphate  (cytosol)
   Genes: bin29_SPAdes_re-assembly_contigs.fa_assembly.RAST.CDS.1476

44. myristoyl-1-acylglycerol-3-phosphate O-acyltransferase (rxn10212_c0), EC 2.3.1.51
   H+ + Myristoyl-CoA + 1-tetradecanoyl-sn-glycerol 3-phosphate -> CoA + 1,2-ditetradecanoyl-sn-glycerol 3-phosphate  (cytosol)
   Genes: bin29_SPAdes_re-assembly_contigs.fa_assembly.RAST.CDS.1476

45. mRNA synthesis (rxn05295_c0)
   0.524496 ATP + 0.644609 GTP + 0.400378 CTP + 0.432409 UTP -> mRNA + 2.00189 PPi  (cytosol)
   Genes: bin29_SPAdes_re-assembly_contigs.fa_assembly.RAST.CDS.2101 and bin29_SPAdes_re-assembly_contigs.fa_assembly.RAST.CDS.882_mRNA and bin29_SPAdes_re-assembly_contigs.fa_assembly.RAST.CDS.139_mRNA and bin29_SPAdes_re-assembly_contigs.fa_assembly.RAST.CDS.748_mRNA and bin29_SPAdes_re-assembly_contigs.fa_assembly.RAST.CDS.882 and bin29_SPAdes_re-assembly_contigs.fa_assembly.RAST.CDS.139 and bin29_SPAdes_re-assembly_contigs.fa_assembly.RAST.CDS.1406_mRNA and bin29_SPAdes_re-assembly_contigs.fa_assembly.RAST.CDS.112_mRNA and bin29_SPAdes_re-assembly_contigs.fa_assembly.RAST.CDS.536 and bin29_SPAdes_re-assembly_contigs.fa_assembly.RAST.CDS.1873 and bin29_SPAdes_re-assembly_contigs.fa_assembly.RAST.CDS.543 and bin29_SPAdes_re-assembly_contigs.fa_assembly.RAST.CDS.1873_mRNA and bin29_SPAdes_re-assembly_contigs.fa_assembly.RAST.CDS.1406 and bin29_SPAdes_re-assembly_contigs.fa_assembly.RAST.CDS.2101_mRNA and bin29_SPAdes_re-assembly_contigs.fa_assembly.RAST.CDS.314 and bin29_SPAdes_re-assembly_contigs.fa_assembly.RAST.CDS.536_mRNA and bin29_SPAdes_re-assembly_contigs.fa_assembly.RAST.CDS.314_mRNA and bin29_SPAdes_re-assembly_contigs.fa_assembly.RAST.CDS.543_mRNA and bin29_SPAdes_re-assembly_contigs.fa_assembly.RAST.CDS.748 and bin29_SPAdes_re-assembly_contigs.fa_assembly.RAST.CDS.112

46. palmitoyl-1-acylglycerol-3-phosphate O-acyltransferase (rxn10211_c0), EC 2.3.1.51
   Palmitoyl-CoA + 1-hexadecanoyl-sn-glycerol 3-phosphate -> CoA + 1,2-dihexadecanoyl-sn-glycerol 3-phosphate  (cytosol)
   Genes: bin29_SPAdes_re-assembly_contigs.fa_assembly.RAST.CDS.1476

47. Ferredoxin:NADP+ oxidoreductase (rxn14159_c0), EC 1.18.1.2
   NADPH + 2 Oxidizedferredoxin -> NADP + H+ + 2 Reducedferredoxin  (cytosol)
   Genes: bin29_SPAdes_re-assembly_contigs.fa_assembly.RAST.CDS.1500 and bin29_SPAdes_re-assembly_contigs.fa_assembly.RAST.CDS.1500_mRNA

48. trans,trans,cis-geranylgeranyl-diphosphate:isopentenyl-diphosphategeranylgeranylcistransferase (rxn14061_c0), EC 2.5.1.-, 2.5.1.31
   Isopentenyldiphosphate + trans,trans,cis-Geranylgeranyl diphosphate -> PPi + H+ + ditrans,dicis-Pentaprenyl diphosphate  (cytosol)
   Genes: bin29_SPAdes_re-assembly_contigs.fa_assembly.RAST.CDS.2045_mRNA and bin29_SPAdes_re-assembly_contigs.fa_assembly.RAST.CDS.2045

49. ditrans,dicis-pentaprenyl-diphosphate:isopentenyl-diphosphatepentaprenylcistransferase (rxn14333_c0), EC 2.5.1.-, 2.5.1.31
   Isopentenyldiphosphate + ditrans,dicis-Pentaprenyl diphosphate -> PPi + H+ + ditrans,tricis-Hexaprenyl diphosphate  (cytosol)
   Genes: bin29_SPAdes_re-assembly_contigs.fa_assembly.RAST.CDS.2045_mRNA and bin29_SPAdes_re-assembly_contigs.fa_assembly.RAST.CDS.2045

50. ditrans,tricis-hexaprenyl-diphosphate:isopentenyl-diphosphatehexaprenylcistransferase (rxn14334_c0), EC 2.5.1.-, 2.5.1.31
   Isopentenyldiphosphate + ditrans,tricis-Hexaprenyl diphosphate -> PPi + H+ + ditrans,tetracis-Heptaprenyl diphosphate  (cytosol)
   Genes: bin29_SPAdes_re-assembly_contigs.fa_assembly.RAST.CDS.2045_mRNA and bin29_SPAdes_re-assembly_contigs.fa_assembly.RAST.CDS.2045

51. ditrans,tetracis-heptaprenyl-diphosphate:isopentenyl-diphosphateheptaprenylcistransferase (rxn14040_c0), EC 2.5.1.-, 2.5.1.31
   Isopentenyldiphosphate + ditrans,tetracis-Heptaprenyl diphosphate -> PPi + H+ + ditrans,pentacis-Octaprenyl diphosphate  (cytosol)
   Genes: bin29_SPAdes_re-assembly_contigs.fa_assembly.RAST.CDS.2045_mRNA and bin29_SPAdes_re-assembly_contigs.fa_assembly.RAST.CDS.2045

52. ditrans,pentacis-octaprenyl-diphosphate:isopentenyl-diphosphateoctaprenylcistransferase (rxn14011_c0), EC 2.5.1.-, 2.5.1.31
   Isopentenyldiphosphate + ditrans,pentacis-Octaprenyl diphosphate -> PPi + H+ + ditrans,hexacis-Nonaprenyl diphosphate  (cytosol)
   Genes: bin29_SPAdes_re-assembly_contigs.fa_assembly.RAST.CDS.2045_mRNA and bin29_SPAdes_re-assembly_contigs.fa_assembly.RAST.CDS.2045

53. ditrans,hexacis-nonaprenyl-diphosphate:isopentenyl-diphosphatenonaprenylcistransferase (rxn13957_c0), EC 2.5.1.-, 2.5.1.31
   Isopentenyldiphosphate + ditrans,hexacis-Nonaprenyl diphosphate -> PPi + H+ + all trans Decaprenyl diphosphate  (cytosol)
   Genes: bin29_SPAdes_re-assembly_contigs.fa_assembly.RAST.CDS.2045_mRNA and bin29_SPAdes_re-assembly_contigs.fa_assembly.RAST.CDS.2045

54. di-trans,poly-cis-decaprenyl-diphosphate:isopentenyl-diphosphate undecaprenylcistransferase (rxn05030_c0), EC 2.5.1.-, 2.5.1.31
   Isopentenyldiphosphate + all trans Decaprenyl diphosphate -> PPi + H+ + Bactoprenyl diphosphate  (cytosol)
   Genes: bin29_SPAdes_re-assembly_contigs.fa_assembly.RAST.CDS.2045_mRNA and bin29_SPAdes_re-assembly_contigs.fa_assembly.RAST.CDS.2045

55. rxn04132 (rxn04132_c0)
   H2O + 5-Hydroxyisourate -> CO2 + H+ + (R)-Allantoin  (cytosol)

56. rxn04133 (rxn04133_c0)
   H2O + 5-Hydroxyisourate -> CO2 + H+ + Allantoin  (cytosol)

57. RXN-13329 (rxn23589_c0)
   NH3 + Glyoxalate -> H2O + Iminoglycine  (cytosol)

58. Spermidine synthase (rxn13085_c0)
   S-Adenosyl-L-methionine + Putrescine -> CO2 + 5-Methylthioadenosine + Spermidine  (cytosol)

59. 2-Methylpropanoyl-CoA CoA-carbonylmutase (rxn00877_c0), EC 5.4.99.13
   Butyryl-CoA -> Isobutyryl-CoA  (cytosol)

60. [Acyl-carrier-protein] acetyltransferase (rxn05457_c0)
   Myristoyl-CoA + ACP -> CoA + Myristoyl-ACP  (cytosol)

61. Myristoyl-[acyl-carrier protein] synthase (rxn13850_c0)
   NAD + Myristoyl-ACP -> NADH + 2 H+ + Tetradecenoyl-ACP  (cytosol)

62. (3R)-3-Hydroxypalmitoyl-[acyl-carrier-protein] hydro-lyase (rxn13846_c0)
   H2O + Tetradecenoyl-ACP -> HMA  (cytosol)

63. rxn12008 (rxn12008_c0), EC 2.5.1.-
   all-trans-Heptaprenyl diphosphate + Isopentenyldiphosphate -> PPi + H+ + Farnesylfarnesylgeraniol  (cytosol)

64. stearoyl-cardiolipin synthase (rxn10336_c0)
   2 Phosphatidylglycerol dioctadecanoyl -> Glycerol + Stearoylcardiolipin (B. subtilis)  (cytosol)

65. 2-Oxoglutarate:NADP+ 2-oxidoreductase (CoA-succinylating) (rxn00197_c0), EC 1.2.1.52
   NADPH + CO2 + Succinyl-CoA -> NADP + CoA + 2-Oxoglutarate  (cytosol)

66. Hexadecanoyl-[acyl-carrier protein]:malonyl-CoA  C-acyltransferase (rxn13838_c0)
   NADH + H+ + Hexadecenoyl-ACP -> NAD + Palmitoyl-ACP  (cytosol)

67. Thiosulfate:ferricytochrome-c oxidoreductase (rxn00023_c0), EC 1.8.2.2
   2 H+ + 2 Cytochrome c2+ + Tetrathionate -> 2 Cytochrome c3+ + 2 H2S2O3  (cytosol)

Genes: bin29_SPAdes_re-assembly_contigs.fa_assembly.RAST.CDS.2249, bin29_SPAdes_re-assembly_contigs.fa_assembly.RAST.CDS.2004_mRNA, bin29_SPAdes_re-assembly_contigs.fa_assembly.RAST.CDS.2249_mRNA, bin29_SPAdes_re-assembly_contigs.fa_assembly.RAST.CDS.2004, bin29_SPAdes_re-assembly_contigs.fa_assembly.RAST.CDS.964, bin29_SPAdes_re-assembly_contigs.fa_assembly.RAST.CDS.1476, bin29_SPAdes_re-assembly_contigs.fa_assembly.RAST.CDS.135, bin29_SPAdes_re-assembly_contigs.fa_assembly.RAST.CDS.135_mRNA, bin29_SPAdes_re-assembly_contigs.fa_assembly.RAST.CDS.1383, bin29_SPAdes_re-assembly_contigs.fa_assembly.RAST.CDS.1383_mRNA, bin29_SPAdes_re-assembly_contigs.fa_assembly.RAST.CDS.1380_mRNA, bin29_SPAdes_re-assembly_contigs.fa_assembly.RAST.CDS.1380, bin29_SPAdes_re-assembly_contigs.fa_assembly.RAST.CDS.2045_mRNA, bin29_SPAdes_re-assembly_contigs.fa_assembly.RAST.CDS.2045, bin29_SPAdes_re-assembly_contigs.fa_assembly.RAST.CDS.357, bin29_SPAdes_re-assembly_contigs.fa_assembly.RAST.CDS.772, bin29_SPAdes_re-assembly_contigs.fa_assembly.RAST.CDS.2160_mRNA, bin29_SPAdes_re-assembly_contigs.fa_assembly.RAST.CDS.2160, bin29_SPAdes_re-assembly_contigs.fa_assembly.RAST.CDS.184_mRNA, bin29_SPAdes_re-assembly_contigs.fa_assembly.RAST.CDS.772_mRNA, bin29_SPAdes_re-assembly_contigs.fa_assembly.RAST.CDS.184, bin29_SPAdes_re-assembly_contigs.fa_assembly.RAST.CDS.638, bin29_SPAdes_re-assembly_contigs.fa_assembly.RAST.CDS.1028_mRNA, bin29_SPAdes_re-assembly_contigs.fa_assembly.RAST.CDS.142_mRNA, bin29_SPAdes_re-assembly_contigs.fa_assembly.RAST.CDS.115_mRNA, bin29_SPAdes_re-assembly_contigs.fa_assembly.RAST.CDS.110_mRNA, bin29_SPAdes_re-assembly_contigs.fa_assembly.RAST.CDS.473_mRNA, bin29_SPAdes_re-assembly_contigs.fa_assembly.RAST.CDS.113, bin29_SPAdes_re-assembly_contigs.fa_assembly.RAST.CDS.128_mRNA, bin29_SPAdes_re-assembly_contigs.fa_assembly.RAST.CDS.123, bin29_SPAdes_re-assembly_contigs.fa_assembly.RAST.CDS.745_mRNA, bin29_SPAdes_re-assembly_contigs.fa_assembly.RAST.CDS.432_mRNA, bin29_SPAdes_re-assembly_contigs.fa_assembly.RAST.CDS.129, bin29_SPAdes_re-assembly_contigs.fa_assembly.RAST.CDS.432, bin29_SPAdes_re-assembly_contigs.fa_assembly.RAST.CDS.1875_mRNA, bin29_SPAdes_re-assembly_contigs.fa_assembly.RAST.CDS.140_mRNA, bin29_SPAdes_re-assembly_contigs.fa_assembly.RAST.CDS.910_mRNA, bin29_SPAdes_re-assembly_contigs.fa_assembly.RAST.CDS.1569, bin29_SPAdes_re-assembly_contigs.fa_assembly.RAST.CDS.433_mRNA, bin29_SPAdes_re-assembly_contigs.fa_assembly.RAST.CDS.434_mRNA, bin29_SPAdes_re-assembly_contigs.fa_assembly.RAST.CDS.1021, bin29_SPAdes_re-assembly_contigs.fa_assembly.RAST.CDS.985_mRNA, bin29_SPAdes_re-assembly_contigs.fa_assembly.RAST.CDS.511, bin29_SPAdes_re-assembly_contigs.fa_assembly.RAST.CDS.119, bin29_SPAdes_re-assembly_contigs.fa_assembly.RAST.CDS.431, bin29_SPAdes_re-assembly_contigs.fa_assembly.RAST.CDS.1097, bin29_SPAdes_re-assembly_contigs.fa_assembly.RAST.CDS.1829_mRNA, bin29_SPAdes_re-assembly_contigs.fa_assembly.RAST.CDS.120, bin29_SPAdes_re-assembly_contigs.fa_assembly.RAST.CDS.1903, bin29_SPAdes_re-assembly_contigs.fa_assembly.RAST.CDS.1875, bin29_SPAdes_re-assembly_contigs.fa_assembly.RAST.CDS.116_mRNA, bin29_SPAdes_re-assembly_contigs.fa_assembly.RAST.CDS.117_mRNA, bin29_SPAdes_re-assembly_contigs.fa_assembly.RAST.CDS.985, bin29_SPAdes_re-assembly_contigs.fa_assembly.RAST.CDS.787_mRNA, bin29_SPAdes_re-assembly_contigs.fa_assembly.RAST.CDS.1796_mRNA, bin29_SPAdes_re-assembly_contigs.fa_assembly.RAST.CDS.132_mRNA, bin29_SPAdes_re-assembly_contigs.fa_assembly.RAST.CDS.115, bin29_SPAdes_re-assembly_contigs.fa_assembly.RAST.CDS.123_mRNA, bin29_SPAdes_re-assembly_contigs.fa_assembly.RAST.CDS.137_mRNA, bin29_SPAdes_re-assembly_contigs.fa_assembly.RAST.CDS.130, bin29_SPAdes_re-assembly_contigs.fa_assembly.RAST.CDS.638_mRNA, bin29_SPAdes_re-assembly_contigs.fa_assembly.RAST.CDS.537, bin29_SPAdes_re-assembly_contigs.fa_assembly.RAST.CDS.114_mRNA, bin29_SPAdes_re-assembly_contigs.fa_assembly.RAST.CDS.1116, bin29_SPAdes_re-assembly_contigs.fa_assembly.RAST.CDS.910, bin29_SPAdes_re-assembly_contigs.fa_assembly.RAST.CDS.1142, bin29_SPAdes_re-assembly_contigs.fa_assembly.RAST.CDS.786_mRNA, bin29_SPAdes_re-assembly_contigs.fa_assembly.RAST.CDS.129_mRNA, bin29_SPAdes_re-assembly_contigs.fa_assembly.RAST.CDS.2069, bin29_SPAdes_re-assembly_contigs.fa_assembly.RAST.CDS.537_mRNA, bin29_SPAdes_re-assembly_contigs.fa_assembly.RAST.CDS.1002, bin29_SPAdes_re-assembly_contigs.fa_assembly.RAST.CDS.131_mRNA, bin29_SPAdes_re-assembly_contigs.fa_assembly.RAST.CDS.1903_mRNA, bin29_SPAdes_re-assembly_contigs.fa_assembly.RAST.CDS.119_mRNA, bin29_SPAdes_re-assembly_contigs.fa_assembly.RAST.CDS.1097_mRNA, bin29_SPAdes_re-assembly_contigs.fa_assembly.RAST.CDS.124, bin29_SPAdes_re-assembly_contigs.fa_assembly.RAST.CDS.1789, bin29_SPAdes_re-assembly_contigs.fa_assembly.RAST.CDS.143_mRNA, bin29_SPAdes_re-assembly_contigs.fa_assembly.RAST.CDS.633_mRNA, bin29_SPAdes_re-assembly_contigs.fa_assembly.RAST.CDS.118, bin29_SPAdes_re-assembly_contigs.fa_assembly.RAST.CDS.117, bin29_SPAdes_re-assembly_contigs.fa_assembly.RAST.CDS.118_mRNA, bin29_SPAdes_re-assembly_contigs.fa_assembly.RAST.CDS.1610_mRNA, bin29_SPAdes_re-assembly_contigs.fa_assembly.RAST.CDS.140, bin29_SPAdes_re-assembly_contigs.fa_assembly.RAST.CDS.1028, bin29_SPAdes_re-assembly_contigs.fa_assembly.RAST.CDS.136, bin29_SPAdes_re-assembly_contigs.fa_assembly.RAST.CDS.434, bin29_SPAdes_re-assembly_contigs.fa_assembly.RAST.CDS.1001, bin29_SPAdes_re-assembly_contigs.fa_assembly.RAST.CDS.433, bin29_SPAdes_re-assembly_contigs.fa_assembly.RAST.CDS.473, bin29_SPAdes_re-assembly_contigs.fa_assembly.RAST.CDS.507, bin29_SPAdes_re-assembly_contigs.fa_assembly.RAST.CDS.125_mRNA, bin29_SPAdes_re-assembly_contigs.fa_assembly.RAST.CDS.745, bin29_SPAdes_re-assembly_contigs.fa_assembly.RAST.CDS.1284, bin29_SPAdes_re-assembly_contigs.fa_assembly.RAST.CDS.538, bin29_SPAdes_re-assembly_contigs.fa_assembly.RAST.CDS.1936_mRNA, bin29_SPAdes_re-assembly_contigs.fa_assembly.RAST.CDS.786, bin29_SPAdes_re-assembly_contigs.fa_assembly.RAST.CDS.1817, bin29_SPAdes_re-assembly_contigs.fa_assembly.RAST.CDS.431_mRNA, bin29_SPAdes_re-assembly_contigs.fa_assembly.RAST.CDS.633, bin29_SPAdes_re-assembly_contigs.fa_assembly.RAST.CDS.2069_mRNA, bin29_SPAdes_re-assembly_contigs.fa_assembly.RAST.CDS.2262_mRNA, bin29_SPAdes_re-assembly_contigs.fa_assembly.RAST.CDS.547, bin29_SPAdes_re-assembly_contigs.fa_assembly.RAST.CDS.114, bin29_SPAdes_re-assembly_contigs.fa_assembly.RAST.CDS.128, bin29_SPAdes_re-assembly_contigs.fa_assembly.RAST.CDS.137, bin29_SPAdes_re-assembly_contigs.fa_assembly.RAST.CDS.131, bin29_SPAdes_re-assembly_contigs.fa_assembly.RAST.CDS.127, bin29_SPAdes_re-assembly_contigs.fa_assembly.RAST.CDS.125, bin29_SPAdes_re-assembly_contigs.fa_assembly.RAST.CDS.507_mRNA, bin29_SPAdes_re-assembly_contigs.fa_assembly.RAST.CDS.1829, bin29_SPAdes_re-assembly_contigs.fa_assembly.RAST.CDS.511_mRNA, bin29_SPAdes_re-assembly_contigs.fa_assembly.RAST.CDS.1610, bin29_SPAdes_re-assembly_contigs.fa_assembly.RAST.CDS.126, bin29_SPAdes_re-assembly_contigs.fa_assembly.RAST.CDS.1142_mRNA, bin29_SPAdes_re-assembly_contigs.fa_assembly.RAST.CDS.538_mRNA, bin29_SPAdes_re-assembly_contigs.fa_assembly.RAST.CDS.124_mRNA, bin29_SPAdes_re-assembly_contigs.fa_assembly.RAST.CDS.143, bin29_SPAdes_re-assembly_contigs.fa_assembly.RAST.CDS.120_mRNA, bin29_SPAdes_re-assembly_contigs.fa_assembly.RAST.CDS.1002_mRNA, bin29_SPAdes_re-assembly_contigs.fa_assembly.RAST.CDS.1936, bin29_SPAdes_re-assembly_contigs.fa_assembly.RAST.CDS.1796, bin29_SPAdes_re-assembly_contigs.fa_assembly.RAST.CDS.132, bin29_SPAdes_re-assembly_contigs.fa_assembly.RAST.CDS.110, bin29_SPAdes_re-assembly_contigs.fa_assembly.RAST.CDS.1001_mRNA, bin29_SPAdes_re-assembly_contigs.fa_assembly.RAST.CDS.138, bin29_SPAdes_re-assembly_contigs.fa_assembly.RAST.CDS.113_mRNA, bin29_SPAdes_re-assembly_contigs.fa_assembly.RAST.CDS.116, bin29_SPAdes_re-assembly_contigs.fa_assembly.RAST.CDS.127_mRNA, bin29_SPAdes_re-assembly_contigs.fa_assembly.RAST.CDS.547_mRNA, bin29_SPAdes_re-assembly_contigs.fa_assembly.RAST.CDS.2262, bin29_SPAdes_re-assembly_contigs.fa_assembly.RAST.CDS.130_mRNA, bin29_SPAdes_re-assembly_contigs.fa_assembly.RAST.CDS.142, bin29_SPAdes_re-assembly_contigs.fa_assembly.RAST.CDS.136_mRNA, bin29_SPAdes_re-assembly_contigs.fa_assembly.RAST.CDS.787, bin29_SPAdes_re-assembly_contigs.fa_assembly.RAST.CDS.1083, bin29_SPAdes_re-assembly_contigs.fa_assembly.RAST.CDS.1083_mRNA, bin29_SPAdes_re-assembly_contigs.fa_assembly.RAST.CDS.2250_mRNA, bin29_SPAdes_re-assembly_contigs.fa_assembly.RAST.CDS.2250, bin29_SPAdes_re-assembly_contigs.fa_assembly.RAST.CDS.1026_mRNA, bin29_SPAdes_re-assembly_contigs.fa_assembly.RAST.CDS.791_mRNA, bin29_SPAdes_re-assembly_contigs.fa_assembly.RAST.CDS.1818, bin29_SPAdes_re-assembly_contigs.fa_assembly.RAST.CDS.478, bin29_SPAdes_re-assembly_contigs.fa_assembly.RAST.CDS.1453_mRNA, bin29_SPAdes_re-assembly_contigs.fa_assembly.RAST.CDS.111, bin29_SPAdes_re-assembly_contigs.fa_assembly.RAST.CDS.1818_mRNA, bin29_SPAdes_re-assembly_contigs.fa_assembly.RAST.CDS.1540_mRNA, bin29_SPAdes_re-assembly_contigs.fa_assembly.RAST.CDS.586, bin29_SPAdes_re-assembly_contigs.fa_assembly.RAST.CDS.1880, bin29_SPAdes_re-assembly_contigs.fa_assembly.RAST.CDS.1453, bin29_SPAdes_re-assembly_contigs.fa_assembly.RAST.CDS.594, bin29_SPAdes_re-assembly_contigs.fa_assembly.RAST.CDS.521_mRNA, bin29_SPAdes_re-assembly_contigs.fa_assembly.RAST.CDS.594_mRNA, bin29_SPAdes_re-assembly_contigs.fa_assembly.RAST.CDS.521, bin29_SPAdes_re-assembly_contigs.fa_assembly.RAST.CDS.883, bin29_SPAdes_re-assembly_contigs.fa_assembly.RAST.CDS.1889, bin29_SPAdes_re-assembly_contigs.fa_assembly.RAST.CDS.111_mRNA, bin29_SPAdes_re-assembly_contigs.fa_assembly.RAST.CDS.586_mRNA, bin29_SPAdes_re-assembly_contigs.fa_assembly.RAST.CDS.598, bin29_SPAdes_re-assembly_contigs.fa_assembly.RAST.CDS.598_mRNA, bin29_SPAdes_re-assembly_contigs.fa_assembly.RAST.CDS.478_mRNA, bin29_SPAdes_re-assembly_contigs.fa_assembly.RAST.CDS.1880_mRNA, bin29_SPAdes_re-assembly_contigs.fa_assembly.RAST.CDS.1872, bin29_SPAdes_re-assembly_contigs.fa_assembly.RAST.CDS.883_mRNA, bin29_SPAdes_re-assembly_contigs.fa_assembly.RAST.CDS.1026, bin29_SPAdes_re-assembly_contigs.fa_assembly.RAST.CDS.777_mRNA, bin29_SPAdes_re-assembly_contigs.fa_assembly.RAST.CDS.406, bin29_SPAdes_re-assembly_contigs.fa_assembly.RAST.CDS.1150, bin29_SPAdes_re-assembly_contigs.fa_assembly.RAST.CDS.406_mRNA, bin29_SPAdes_re-assembly_contigs.fa_assembly.RAST.CDS.381, bin29_SPAdes_re-assembly_contigs.fa_assembly.RAST.CDS.1150_mRNA, bin29_SPAdes_re-assembly_contigs.fa_assembly.RAST.CDS.1889_mRNA, bin29_SPAdes_re-assembly_contigs.fa_assembly.RAST.CDS.791, bin29_SPAdes_re-assembly_contigs.fa_assembly.RAST.CDS.1540, bin29_SPAdes_re-assembly_contigs.fa_assembly.RAST.CDS.777, bin29_SPAdes_re-assembly_contigs.fa_assembly.RAST.CDS.1872_mRNA, bin29_SPAdes_re-assembly_contigs.fa_assembly.RAST.CDS.381_mRNA, bin29_SPAdes_re-assembly_contigs.fa_assembly.RAST.CDS.165_mRNA, bin29_SPAdes_re-assembly_contigs.fa_assembly.RAST.CDS.165, bin29_SPAdes_re-assembly_contigs.fa_assembly.RAST.CDS.570_mRNA, bin29_SPAdes_re-assembly_contigs.fa_assembly.RAST.CDS.570, bin29_SPAdes_re-assembly_contigs.fa_assembly.RAST.CDS.995_mRNA, bin29_SPAdes_re-assembly_contigs.fa_assembly.RAST.CDS.821, bin29_SPAdes_re-assembly_contigs.fa_assembly.RAST.CDS.995, bin29_SPAdes_re-assembly_contigs.fa_assembly.RAST.CDS.821_mRNA, bin29_SPAdes_re-assembly_contigs.fa_assembly.RAST.CDS.1099, bin29_SPAdes_re-assembly_contigs.fa_assembly.RAST.CDS.1300, bin29_SPAdes_re-assembly_contigs.fa_assembly.RAST.CDS.2101, bin29_SPAdes_re-assembly_contigs.fa_assembly.RAST.CDS.882_mRNA, bin29_SPAdes_re-assembly_contigs.fa_assembly.RAST.CDS.139_mRNA, bin29_SPAdes_re-assembly_contigs.fa_assembly.RAST.CDS.748_mRNA, bin29_SPAdes_re-assembly_contigs.fa_assembly.RAST.CDS.882, bin29_SPAdes_re-assembly_contigs.fa_assembly.RAST.CDS.139, bin29_SPAdes_re-assembly_contigs.fa_assembly.RAST.CDS.1406_mRNA, bin29_SPAdes_re-assembly_contigs.fa_assembly.RAST.CDS.112_mRNA, bin29_SPAdes_re-assembly_contigs.fa_assembly.RAST.CDS.536, bin29_SPAdes_re-assembly_contigs.fa_assembly.RAST.CDS.1873, bin29_SPAdes_re-assembly_contigs.fa_assembly.RAST.CDS.543, bin29_SPAdes_re-assembly_contigs.fa_assembly.RAST.CDS.1873_mRNA, bin29_SPAdes_re-assembly_contigs.fa_assembly.RAST.CDS.1406, bin29_SPAdes_re-assembly_contigs.fa_assembly.RAST.CDS.2101_mRNA, bin29_SPAdes_re-assembly_contigs.fa_assembly.RAST.CDS.314, bin29_SPAdes_re-assembly_contigs.fa_assembly.RAST.CDS.536_mRNA, bin29_SPAdes_re-assembly_contigs.fa_assembly.RAST.CDS.314_mRNA, bin29_SPAdes_re-assembly_contigs.fa_assembly.RAST.CDS.543_mRNA, bin29_SPAdes_re-assembly_contigs.fa_assembly.RAST.CDS.748, bin29_SPAdes_re-assembly_contigs.fa_assembly.RAST.CDS.112, bin29_SPAdes_re-assembly_contigs.fa_assembly.RAST.CDS.1500, bin29_SPAdes_re-assembly_contigs.fa_assembly.RAST.CDS.1500_mRNA